One subsystem of Pseudomonas_aeruginosa_T6313_SEED_model (liaochen1988/Source_code_for_Pseudomonas_Metabolomics_Paper), a genome-scale metabolic model of Pseudomonas aeruginosa: 6 reactions and 7 genes.
The model file names no subsystems; reactions are grouped by the subsystem or pathway that their identifiers have in BiGG, VMH, KEGG or MetaCyc, so a group may be only a fragment of its pathway.

reaction | equation | compartment | EC | gene rule | PMID
dTTP:alpha-D-glucose-1-phosphate thymidylyltransferase | Glucose-1-phosphate + TTP <-> PPi + dTDPglucose | cytosol_0 | 2.7.7.24 | fig|287.6629.peg.6139 | -
dTDPglucose 4,6-hydro-lyase | dTDPglucose -> H2O + dTDP-4-oxo-6-deoxy-D-glucose | cytosol_0 | 4.2.1.46 | fig|287.6629.peg.6137 | -
dTDP-4-dehydro-6-deoxy-D-glucose 3,5-epimerase | dTDP-4-oxo-6-deoxy-D-glucose <-> dTDP-4-oxo-L-rhamnose | cytosol_0 | 5.1.3.13 | fig|287.6629.peg.6140 | -
dTDP-6-deoxy-L-mannose:NADP+ 4-oxidoreductase | NADP + dTDP-rhamnose <-> NADPH + H+ + dTDP-4-oxo-L-rhamnose | cytosol_0 | 1.1.1.133 | (fig|287.6629.peg.6138 or fig|287.6629.peg.1010) or (fig|287.6629.peg.6138 or fig|287.6629.peg.1010) | -
1D myo Inositol 3 phosphate phosphohydrolase | H2O + Inositol 3-phosphate -> Phosphate + L-Inositol | cytosol_0 | 3.1.3.25 | fig|287.6629.peg.1270 | -
ATP:D-glucose 6-phosphotransferase | ATP + D-Glucose <-> ADP + H+ + D-glucose-6-phosphate | cytosol_0 | 2.7.1.1, 2.7.1.2 | fig|287.6629.peg.1953 | -

Subsystem: Streptomycin biosynthesis